AGORA2 Streptococcus pneumoniae NP112: Aminosugar metabolism
Organism: Streptococcus pneumoniae NP112
13 reactions and 17 genes.

1. N-Acetylneuraminate lyase (ACNML), EC 4.1.3.3
   N-acetylneuraminate -> N-acetyl-D-mannosamine + Pyruvate  (cytosol)
   Genes: SPAR141_RS08995 or SPAR141_RS10635

2. N-Acetyl-D-Mannosamine Kinase (AMANK), EC 2.7.1.60
   N-acetyl-D-mannosamine + ATP -> N-acetyl-D-mannosamine 6-phosphate(2-) + ADP + proton  (cytosol)
   Genes: SPAR141_RS13060 or SPAR141_RS10630 or SPAR141_RS08970

3. N-acetylmannosamine 6-phosphate epimerase (AMANAPEr), EC 5.1.3.9
   N-acetyl-D-mannosamine 6-phosphate(2-) <-> N-acetyl-D-glucosamine 6-phosphate(2-)  (cytosol)
   Genes: SPAR141_RS09000 or SPAR141_RS10675

4. N-Acetylglucosamine-6-Phosphate Deacetylase (AGDC), EC 3.5.1.25
   N-acetyl-D-glucosamine 6-phosphate(2-) + Water -> Acetate + D-Glucosamine 6-phosphate  (cytosol)
   Genes: SPAR141_RS12510

5. Glucosamine-6-Phosphate Deaminase (G6PDA), EC 3.5.99.6
   D-Glucosamine 6-phosphate + Water -> D-Fructose 6-phosphate + Ammonium  (cytosol)
   Genes: SPAR141_RS09360

6. Glutamine-Fructose-6-Phosphate Transaminase (GF6PTA), EC 2.6.1.16
   D-Fructose 6-phosphate + L-glutamine -> D-Glucosamine 6-phosphate + L-glutamate  (cytosol)
   Genes: 760882.3.240.peg

7. Hexosaminidase (AHEXASE3), EC 3.2.1.52
   N,N-diacetylchitobiose + Water <-> 2 N-acetyl-D-glucosamine  (cytosol)
   Genes: SPAR141_RS03305

8. CMP Sialic Acid Synthase (CMPSAS), EC 2.7.7.43
   N-acetylneuraminate + CTP -> CMP-N-acetyl-beta-neuraminate(2-) + Diphosphate  (cytosol)
   Genes: SPAR141_RS09525

9. UDP-N-Acetylglucosamine Diphosphorylase (UAGDP), EC 2.7.7.23
   N-Acetyl-D-glucosamine 1-phosphate + proton + UTP -> Diphosphate + UDP-N-acetyl-alpha-D-glucosamine(2-)  (cytosol)
   Genes: 760882.3.933_5_4.peg

10. UDP-N-acetylglucosamine 2-epimerase (UAG2E), EC 5.1.3.14
   UDP-N-acetyl-alpha-D-glucosamine(2-) <-> UDP-N-acetyl-D-mannosamine  (cytosol)

11. beta-1,4-N-acetylmannosaminyltransferase (UACMAMAT), EC 2.4.1.187
   UDP-N-acetyl-D-mannosamine + Undecaprenyl diphospho N-acetyl-glucosamine <-> N-Acetyl-beta-D-mannosaminyl-1,4-N-acetyl-D- glucosaminyldiphosphoundecaprenol + proton + UDP  (cytosol)

12. UDP-N-Acetylglucosamine 4-Epimerase (UAG4E), EC 5.1.3.7
   UDP-N-acetyl-alpha-D-glucosamine(2-) <-> UDP-N-acetyl-D-galactosamine(2-)  (cytosol)
   Genes: SPAR141_RS10280 or SPAR141_RS11490

13. UDP-N-acetylglucosamine 1-carboxyvinyltransferase (EC 2.5.1.7) (UAGCVT_r)
   Phosphoenolpyruvate + UDP-N-acetyl-alpha-D-glucosamine(2-) <-> hydrogenphosphate + UDP-N-acetyl-3-O-(1-carboxyvinyl)-D-glucosamine  (cytosol)
   Genes: SPAR141_RS07910 or SPAR141_RS12005